One subsystem of Alcanivorax-pacificus (paromita98/RECONSTRUCTION-OF-GENOME-SCALE-METABOLIC-MODEL), a genome-scale metabolic model of Isoalcanivorax pacificus: 4 reactions and 2 genes.

- H2O + S-Formylglutathione => H+ + GSH + Formate in the cytosol. S-Formylglutathione hydrolase (EC 3.1.2.12), encoded by NZ_CP004387_1_1824070_1823240.
- GSH + Formaldehyde <=> S-(Hydroxymethyl)glutathione in the cytosol. S-(hydroxymethyl)glutathione synthase (EC 4.4.1.22), no gene assigned.
- NAD + S-(Hydroxymethyl)glutathione => H+ + NADH + S-Formylglutathione in the cytosol. S-(hydroxymethyl)glutathione dehydrogenase (EC 1.1.1.284), encoded by NZ_CP004387_1_410314_411420.
- NADP + S-(Hydroxymethyl)glutathione => H+ + NADPH + S-Formylglutathione in the cytosol. S-(hydroxymethyl)glutathione:NADP+ oxidoreductase (EC 1.1.1.284), encoded by NZ_CP004387_1_410314_411420.

Subsystem: formaldehyde oxidation II (glutathione-dependent)